Cardiolipin Biosynthesis CL(18:0/20:5(5Z,8Z,11Z,14Z,17Z)/22:6(4Z,7Z,10Z,13Z,16Z,19Z)/18:4(6Z,9Z,12Z,15Z)) (SMP0213307)

Organism: Homo sapiens
Category: Metabolite Pathway / Metabolic

Description
Cardiolipin (CL) is an important component of the inner mitochondrial membrane where it constitutes about 20% of the total lipid composition. It is essential for the optimal function of numerous enzymes that are involved in mitochondrial energy metabolism (Wikipedia). Cardiolipin biosynthesis occurs mainly in the mitochondria, but there also exists an alternative synthesis route for CDP-diacylglycerol that takes place in the endoplasmic reticulum. This second route may supplement this pathway. All membrane-localized enzymes are coloured dark green in the image. First, dihydroxyacetone phosphate (or glycerone phosphate) from glycolysis is used by the cytosolic enzyme glycerol-3-phosphate dehydrogenase [NAD(+)] to synthesize sn-glycerol 3-phosphate. Second, the mitochondrial outer membrane enzyme glycerol-3-phosphate acyltransferase esterifies an acyl-group to the sn-1 position of sn-glycerol 3-phosphate to form 1-acyl-sn-glycerol 3-phosphate (lysophosphatidic acid or LPA). Third, the enzyme 1-acyl-sn-glycerol-3-phosphate acyltransferase converts LPA into phosphatidic acid (PA or 1,2-diacyl-sn-glycerol 3-phosphate) by esterifying an acyl-group to the sn-2 position of the glycerol backbone. PA is then transferred to the inner mitochondrial membrane to continue cardiolipin synthesis. Fourth, magnesium-dependent phosphatidate cytidylyltransferase catalyzes the conversion of PA into CDP-diacylglycerol. Fifth, CDP-diacylglycerol--glycerol-3-phosphate 3-phosphatidyltransferase synthesizes phosphatidylglycerophosphate (PGP). Sixth, phosphatidylglycerophosphatase and protein-tyrosine phosphatase dephosphorylates PGP to form phosphatidylglycerol (PG). Last, cardiolipin synthase catalyzes the synthesis of cardiolipin by transferring a phosphatidyl group from a second CDP-diacylglycerol to PG. It requires a divalent metal cation cofactor.

Reactions among these elements
1. Dihydroxyacetone phosphate + NADH => Glycerol 3-phosphate + NAD; enzyme: Glycerol-3-phosphate dehydrogenase [NAD(+)], cytoplasmic (GPD1)
2. CDP-DG(18:0/20:5(5Z,8Z,11Z,14Z,17Z)) + Glycerol 3-phosphate => PGP(18:0/20:5(5Z,8Z,11Z,14Z,17Z)) + Cytidine monophosphate; enzyme: CDP-diacylglycerol--glycerol-3-phosphate 3-phosphatidyltransferase, mitochondrial
3. LysoPA(18:0/0:0) + Eicosapentaenoyl-CoA => Coenzyme A + PA(18:0/20:5(5Z,8Z,11Z,14Z,17Z)); enzyme: 1-Acyl-sn-glycerol-3-phosphate acyltransferase epsilon

Proteins
Glycerol-3-phosphate dehydrogenase [NAD(+)], cytoplasmic (GPD1, P21695); 1-Acyl-sn-glycerol-3-phosphate acyltransferase epsilon (AGPAT5, Q9NUQ2); Phosphatidate cytidylyltransferase 2 (CDS2, O95674); CDP-diacylglycerol--glycerol-3-phosphate 3-phosphatidyltransferase, mitochondrial (PGS1, Q32NB8); Phosphatidylglycerophosphatase and protein-tyrosine phosphatase 1 (PTPMT1, Q8WUK0); Cardiolipin synthase (CRLS1, Q9UJA2); Glycerol-3-phosphate acyltransferase

Genes in the diagram
GPAM

Metabolites
CDP-DG(18:0/20:5(5Z,8Z,11Z,14Z,17Z)); Coenzyme A; Cytidine monophosphate; Cytidine triphosphate; Dihydroxyacetone phosphate; Eicosapentaenoyl-CoA; Glycerol 3-phosphate; Heptadecanoyl-CoA; Hydrogen Ion; LysoPA(18:0/0:0); NAD; NADH; PA(18:0/20:5(5Z,8Z,11Z,14Z,17Z)); PG(16:0/16:0); PGP(18:0/20:5(5Z,8Z,11Z,14Z,17Z)); Phosphate; Pyrophosphate; Water

References
PMID 16678169, PMID 21173190, PMID 22409430, PMID 18238778, PMID 16460752, PMID 24549054, PMID 7772607, PMID 14702039, PMID 17974005